Fatty acid biosynthesis - Plantactinospora sp. KBS50
KEGG pathway plk00061
Organism: Plantactinospora sp. KBS50 (Prokaryotes > Bacteria > Actinomycetota > Plantactinospora)
Derived from the reference map by orthology, which does not show that the pathway is active here.
Class: Metabolism > Lipid metabolism

Fatty acid biosynthesis, initiation (module M00082, complete in this genome)
(1) Acetyl-CoA <=> Malonyl-CoA. ATP + Acetyl-CoA + HCO3- <=> ADP + Orthophosphate + Malonyl-CoA (R00742, EC 6.4.1.2). Catalysed by acetyl-CoA carboxylase, biotin carboxylase subunit: CIK06_00345, CIK06_14885, CIK06_25460; acetyl-CoA carboxylase biotin carboxyl carrier protein: accB (CIK06_14890), CIK06_24100, CIK06_25465; acetyl-CoA/propionyl-CoA/long-chain acyl-CoA carboxylase, biotin carboxylase, biotin carboxyl carrier protein: CIK06_24925; acetyl-CoA/propionyl-CoA carboxylase carboxyl transferase subunit: CIK06_21370.
(2) Malonyl-CoA => Malonyl-[acyl-carrier protein]. Malonyl-CoA + Acyl-carrier protein <=> CoA + Malonyl-[acyl-carrier protein] (R01626, EC 2.3.1.39). Catalysed by [acyl-carrier-protein] S-malonyltransferase: CIK06_21350.
(3) From the substrate of step 1: Acetyl-CoA => Acetyl-[acyl-carrier protein]. Reaction R01624. No gene is listed for this step.
(4) Acetyl-[acyl-carrier protein] + Malonyl-[acyl-carrier protein] => Acetoacetyl-[acp]. Acetyl-[acyl-carrier protein] + Malonyl-[acyl-carrier protein] <=> Acetoacetyl-[acp] + CO2 + Acyl-carrier protein (R04355, EC 2.3.1.179). Catalysed by 3-oxoacyl-[acyl-carrier-protein] synthase II: fabF (CIK06_21365), CIK06_21830, CIK06_21835.
* Alternative to steps 3-4: Acetyl-CoA + Malonyl-[acyl-carrier protein] => Acetoacetyl-[acp]. Acetyl-CoA + Malonyl-[acyl-carrier protein] <=> Acetoacetyl-[acp] + CoA + CO2 (R10707, EC 2.3.1.180). Catalysed by 3-oxoacyl-[acyl-carrier-protein] synthase III: CIK06_08905, CIK06_11145, CIK06_11170, CIK06_12140, CIK06_12160, CIK06_17685, CIK06_21355.

Further reactions
* Acetoacetyl-[acp] <=> (3R)-3-Hydroxybutanoyl-[acyl-carrier protein]. (3R)-3-Hydroxybutanoyl-[acyl-carrier protein] + NADP+ <=> Acetoacetyl-[acp] + NADPH + H+ (R04533, EC 1.1.1.100). Catalysed by 3-oxoacyl-[acyl-carrier protein] reductase: CIK06_00930, CIK06_02520, CIK06_03080, CIK06_15475, CIK06_19590, CIK06_23815.
* Butyryl-[acp] + Malonyl-[acyl-carrier protein] => 3-Oxohexanoyl-[acp]. Butyryl-[acp] + Malonyl-[acyl-carrier protein] <=> 3-Oxohexanoyl-[acp] + CO2 + Acyl-carrier protein (R04952, EC 2.3.1.179). Catalysed by 3-oxoacyl-[acyl-carrier-protein] synthase II: fabF, CIK06_21830, CIK06_21835.
* 3-Oxohexanoyl-[acp] <=> (3R)-3-Hydroxyhexanoyl-[acyl-carrier protein]. (3R)-3-Hydroxyhexanoyl-[acyl-carrier protein] + NADP+ <=> 3-Oxohexanoyl-[acp] + NADPH + H+ (R04953, EC 1.1.1.100). Catalysed by 3-oxoacyl-[acyl-carrier protein] reductase: CIK06_00930, CIK06_02520, CIK06_03080, CIK06_15475, CIK06_19590, CIK06_23815.
* Hexanoyl-[acp] + Malonyl-[acyl-carrier protein] => 3-Oxooctanoyl-[acp]. Hexanoyl-[acp] + Malonyl-[acyl-carrier protein] <=> 3-Oxooctanoyl-[acp] + CO2 + Acyl-carrier protein (R04957, EC 2.3.1.179). Catalysed by 3-oxoacyl-[acyl-carrier-protein] synthase II: fabF, CIK06_21830, CIK06_21835.
* 3-Oxooctanoyl-[acp] <=> (3R)-3-Hydroxyoctanoyl-[acyl-carrier protein]. (3R)-3-Hydroxyoctanoyl-[acyl-carrier protein] + NADP+ <=> 3-Oxooctanoyl-[acp] + NADPH + H+ (R04536, EC 1.1.1.100). Catalysed by 3-oxoacyl-[acyl-carrier protein] reductase: CIK06_00930, CIK06_02520, CIK06_03080, CIK06_15475, CIK06_19590, CIK06_23815.
* Octanoyl-[acp] + Malonyl-[acyl-carrier protein] => 3-Oxodecanoyl-[acp]. Octanoyl-[acp] + Malonyl-[acyl-carrier protein] <=> 3-Oxodecanoyl-[acp] + CO2 + Acyl-carrier protein (R04960, EC 2.3.1.179). Catalysed by 3-oxoacyl-[acyl-carrier-protein] synthase II: fabF, CIK06_21830, CIK06_21835.
* 3-Oxodecanoyl-[acp] <=> (3R)-3-Hydroxydecanoyl-[acyl-carrier protein]. (3R)-3-Hydroxydecanoyl-[acyl-carrier protein] + NADP+ <=> 3-Oxodecanoyl-[acp] + NADPH (R04534, EC 1.1.1.100). Catalysed by 3-oxoacyl-[acyl-carrier protein] reductase: CIK06_00930, CIK06_02520, CIK06_03080, CIK06_15475, CIK06_19590, CIK06_23815.
* Decanoyl-[acp] + Malonyl-[acyl-carrier protein] => 3-Oxododecanoyl-[acp]. Decanoyl-[acp] + Malonyl-[acyl-carrier protein] <=> 3-Oxododecanoyl-[acp] + CO2 + Acyl-carrier protein (R04963, EC 2.3.1.179). Catalysed by 3-oxoacyl-[acyl-carrier-protein] synthase II: fabF, CIK06_21830, CIK06_21835.
* 3-Oxododecanoyl-[acp] <=> (3R)-3-Hydroxydodecanoyl-[acyl-carrier protein]. (3R)-3-Hydroxydodecanoyl-[acyl-carrier protein] + NADP+ <=> 3-Oxododecanoyl-[acp] + NADPH + H+ (R04964, EC 1.1.1.100). Catalysed by 3-oxoacyl-[acyl-carrier protein] reductase: CIK06_00930, CIK06_02520, CIK06_03080, CIK06_15475, CIK06_19590, CIK06_23815.
* Dodecanoyl-[acyl-carrier protein] + Malonyl-[acyl-carrier protein] => 3-Oxotetradecanoyl-[acp]. Dodecanoyl-[acyl-carrier protein] + Malonyl-[acyl-carrier protein] <=> 3-Oxotetradecanoyl-[acp] + CO2 + Acyl-carrier protein (R04726, EC 2.3.1.179). Catalysed by 3-oxoacyl-[acyl-carrier-protein] synthase II: fabF, CIK06_21830, CIK06_21835.
* 3-Oxotetradecanoyl-[acp] <=> (3R)-3-Hydroxytetradecanoyl-[acyl-carrier protein]. (3R)-3-Hydroxytetradecanoyl-[acyl-carrier protein] + NADP+ <=> 3-Oxotetradecanoyl-[acp] + NADPH + H+ (R04566, EC 1.1.1.100). Catalysed by 3-oxoacyl-[acyl-carrier protein] reductase: CIK06_00930, CIK06_02520, CIK06_03080, CIK06_15475, CIK06_19590, CIK06_23815.
* Tetradecanoyl-[acp] + Malonyl-[acyl-carrier protein] => 3-Oxohexadecanoyl-[acp]. Tetradecanoyl-[acp] + Malonyl-[acyl-carrier protein] <=> 3-Oxohexadecanoyl-[acp] + CO2 + Acyl-carrier protein (R04968, EC 2.3.1.179). Catalysed by 3-oxoacyl-[acyl-carrier-protein] synthase II: fabF, CIK06_21830, CIK06_21835.
* 3-Oxohexadecanoyl-[acp] <=> (3R)-3-Hydroxypalmitoyl-[acyl-carrier protein]. (3R)-3-Hydroxypalmitoyl-[acyl-carrier protein] + NADP+ <=> 3-Oxohexadecanoyl-[acp] + NADPH + H+ (R04543, EC 1.1.1.100). Catalysed by 3-oxoacyl-[acyl-carrier protein] reductase: CIK06_00930, CIK06_02520, CIK06_03080, CIK06_15475, CIK06_19590, CIK06_23815.
* Hexadecanoic acid => Palmitoyl-CoA. ATP + Hexadecanoic acid + CoA <=> AMP + Palmitoyl-CoA + Diphosphate (R01280, EC 6.2.1.3). Catalysed by long-chain-fatty-acid---CoA ligase: CIK06_11090, CIK06_17660, CIK06_18280, CIK06_20200, CIK06_20690.
* Acyl-[acyl-carrier protein] + Malonyl-[acyl-carrier protein] => 3-Oxoacyl-[acyl-carrier protein]. Acyl-[acyl-carrier protein] + Malonyl-[acyl-carrier protein] <=> 3-Oxoacyl-[acyl-carrier protein] + CO2 + Acyl-carrier protein (R02768, EC 2.3.1.179). Catalysed by 3-oxoacyl-[acyl-carrier-protein] synthase II: fabF, CIK06_21830, CIK06_21835.
* 3-Oxoacyl-[acyl-carrier protein] <=> (3R)-3-Hydroxyacyl-[acyl-carrier protein]. (3R)-3-Hydroxyacyl-[acyl-carrier protein] + NADP+ <=> 3-Oxoacyl-[acyl-carrier protein] + NADPH + H+ (R02767, EC 1.1.1.100). Catalysed by 3-oxoacyl-[acyl-carrier protein] reductase: CIK06_00930, CIK06_02520, CIK06_03080, CIK06_15475, CIK06_19590, CIK06_23815.
* Hexadecanoyl-[acp] + Malonyl-[acyl-carrier protein] => 3-Oxostearoyl-[acp]. Hexadecanoyl-[acp] + Malonyl-[acyl-carrier protein] <=> 3-Oxostearoyl-[acp] + Acyl-carrier protein + CO2 (R07762, EC 2.3.1.179). Catalysed by 3-oxoacyl-[acyl-carrier-protein] synthase II: fabF, CIK06_21830, CIK06_21835.
* 3-Oxostearoyl-[acp] <=> (3R)-3-Hydroxyoctadecanoyl-[acyl-carrier protein]. 3-Oxostearoyl-[acp] + NADPH + H+ <=> (3R)-3-Hydroxyoctadecanoyl-[acyl-carrier protein] + NADP+ (R07763, EC 1.1.1.100). Catalysed by 3-oxoacyl-[acyl-carrier protein] reductase: CIK06_00930, CIK06_02520, CIK06_03080, CIK06_15475, CIK06_19590, CIK06_23815.
* Long-chain fatty acid => Long-chain acyl-CoA. ATP + Long-chain fatty acid + CoA <=> AMP + Diphosphate + Long-chain acyl-CoA (R00390, EC 6.2.1.3). Catalysed by long-chain-fatty-acid---CoA ligase: CIK06_11090, CIK06_17660, CIK06_18280, CIK06_20200, CIK06_20690.

Other genes on the map
* CIK06_09555: hypothetical protein [K02078]
* CIK06_21360: acyl carrier protein [K02078]
* CIK06_21840: hypothetical protein [K02078]
* CIK06_15960: hypothetical protein

Modules complete in this genome
* beta-Oxidation, acyl-CoA synthesis (M00086)
* Fatty acid biosynthesis, initiation (M00082)
